AGORA2 Staphylococcus aureus M0424: genome-scale metabolic model of Staphylococcus aureus M0424 (version 2.01)
AGORA2 reconstructs the metabolism of human-associated microbes: drafts from KBase/ModelSEED refined with the DEMETER pipeline (Heinken et al. 2023, PMID 36658342).

The model has 1411 reactions, 1174 metabolites and 835 genes. Metabolites by compartment: cytosol 1007, extracellular space 167.

Subsystems (reactions, genes):
- Transport, extracellular: 191, 149
- Exchange/demand reaction: 184, 111
- Glycerophospholipid metabolism: 161, 23
- Fatty acid synthesis: 124, 11
- Cell wall biosynthesis: 74, 32
- Nucleotide interconversion: 67, 31
- Valine, leucine, and isoleucine metabolism: 33, 26
- Glycolysis/gluconeogenesis: 33, 32
- Arginine and proline metabolism: 25, 27
- Ubiquinone and other terpenoid-quinone biosynthesis: 24, 11
- Folate metabolism: 24, 18
- Pyrimidine synthesis: 23, 14
- Pyruvate metabolism: 22, 26
- Glycine, serine, alanine, and threonine metabolism: 22, 23
- Citric acid cycle: 21, 21
- Pentose phosphate pathway: 20, 19
- Methionine and cysteine metabolism: 19, 21
- Peptide metabolism: 18, 3
- Histidine metabolism: 17, 16
- Reactions with no subsystem: 15, 21
- Vitamin B2 metabolism: 14, 14
- Aminosugar metabolism: 13, 16
- Vitamin B12 metabolism: 11, 3
- CoA synthesis: 11, 11
- Purine synthesis: 11, 11
- Phenylalanine metabolism: 11, 11
- Purine catabolism: 10, 10
- Heme synthesis: 10, 10
- Pyrimidine catabolism: 10, 5
- NAD metabolism: 10, 9
- Galactose metabolism: 9, 6
- Tryptophan metabolism: 9, 14
- Fatty acid oxidation: 9, 8
- Thiamine metabolism: 9, 9
- Lysine metabolism: 8, 10
- Alanine and aspartate metabolism: 8, 8
- Drug metabolism: 7, 4
- Glutamate metabolism: 7, 8
- Terpenoid backbone biosynthesis: 7, 5
- Glyoxylate and dicarboxylate metabolism: 7, 9
- Glutathione metabolism: 6, 4
- Urea cycle: 6, 7
- Cholesterol metabolism: 6, 5
- Fructose and mannose metabolism: 6, 6
- Propanoate metabolism: 5, 7
- Butanoate metabolism: 5, 5
- Biotin metabolism: 5, 6
- Squalene and cholesterol synthesis: 5, 5
- Starch and sucrose metabolism: 5, 3
- Unassigned: 5, 4
- Beta-alanine metabolism: 4, 3
- Nucleotide salvage pathway: 4, 4
- Vitamin B6 metabolism: 3, 4
- Pentose and glucuronate interconversions: 3, 3
- Tetrahydrobiopterin metabolism: 3, 2
- Naphthalene degradation: 3, 1
- Inositol phosphate metabolism: 3, 1
- Tyrosine metabolism: 3, 4
- ROS detoxification: 3, 8
- Polycyclic aromatic hydrocarbon degradation: 2, 1
- Aminobenzoate degradation: 2, 2
- Methane metabolism: 2, 2
- Oxidative phosphorylation: 2, 5
- tRNA Charging: 2, 2
- Nitrogen metabolism: 2, 1
- Sulfur metabolism: 2, 4
- Benzoate degradation: 1, 1
- Miscellaneous: 1, 0
- Selenoamino acid metabolism: 1, 1
- Biosynthesis of siderophore group nonribosomal peptides: 1, 1
- Lipoate metabolism: 1, 2
- Others: 1, 1